Fructose and mannose metabolism|fructose and mannose metabolism in Clostridium acetobutylicum ATCC 824
Subsystem of clo.ace.001 (qks1lver/mass), a genome-scale metabolic model of Clostridium acetobutylicum ATCC 824. It holds 5 reactions and 5 genes.

1. fructokinase|fructokinase, EC 2.7.1.4, 2.7.1.4
   ATP + D-Fructose => ADP + 0.84 H+ + D-Fructose 6-phosphate  (cytoplasm)
   Genes: CAC0424|CAC1523

2. GDP-mannose 4,6-dehydratase, EC 4.2.1.47
   GDP-mannose <=> H2O + GDP-4-dehydro-6-deoxy-D-mannose  (cytoplasm)
   Genes: CAC2180

3. protein-Npi-phosphohistidine---sugar phosphotransferase, EC 2.7.1.69
   Protein N(pi)-phospho-L-histidine + Mannitol <=> D-Mannitol 1-phosphate + Protein histidine  (cytoplasm)
   Genes: CAC0154|CAC0156

4. protein-Npi-phosphohistidine---sugar phosphotransferase, EC 2.7.1.69
   Protein N(pi)-phospho-L-histidine + D-Fructose <=> D-Fructose 1-phosphate + Protein histidine  (cytoplasm)
   Genes: CAC0233|CAC0234

5. Unassigned, EC 1.1.1.-
   NADP+ + Sorbitol 6-phosphate <=> 1.11 H+ + NADPH + Sorbose 1-phosphate  (cytoplasm)
   Genes: CAC3298|CAC3299